Benzoate degradation in Enterococcus faecalis TX0109
Subsystem of AGORA2 Enterococcus faecalis TX0109, a genome-scale metabolic model of Enterococcus faecalis TX0109, version 2.01. It holds 3 reactions and 2 genes.

reaction | equation | compartment | EC | gene rule | PMID
2HMCOXT: 4-oxalocrotonate tautomerase | 2-Hydroxymuconate <=> 4-Oxalocrotonate | cytosol | 5.3.2.6 | HMPREF9505_RS05360 | -
OXALCDCL: 4-Oxalocrotonate decarboxylase | H2O + H+ + 4-Oxalocrotonate <=> 4-Hydroxy-2-oxopentanoate + CO2 | cytosol | - | WP_002355939.1 | -
HPPBZCL: 4-hydroxy-3-polyprenylbenzoate carboxy-lyase | 2-Polyprenylphenol + CO2 <=> 4-Hydroxy-3-polyprenylbenzoate + H+ | cytosol | - | WP_002355939.1 | -

Genes: HMPREF9505_RS05360, WP_002355939.1